KBase model GCF_000949425.1: Porphyrin and chlorophyll metabolism
Organism: Paenibacillus sp. IHBB 10380
27 reactions and 22 genes.
The model file names no subsystems; reactions are grouped by the subsystem or pathway that their identifiers have in BiGG, VMH, KEGG or MetaCyc, so a group may be only a fragment of its pathway.

reaction | equation | compartment | EC | gene rule | PMID
Uroporphyrinogen I carboxy-lyase | 4 H+ + UroporphyrinogenI <=> 4 CO2 + CoproporphyrinogenI | cytosol | 4.1.1.37 | UB51_RS14410 | -
5-aminolevulinate hydro-lyase (adding 5-aminolevulinate and cyclizing; porphobilinogen-forming) | 2 5-Aminolevulinate => 2 H2O + H+ + Porphobilinogen | cytosol | 4.2.1.24 | UB51_RS02210 | -
porphobilinogen:(4-[2-carboxyethyl]-3-[carboxymethyl]pyrrol-2-yl)methyltransferase (hydrolysing) | H2O + 4 Porphobilinogen => 4 NH3 + Hydroxymethylbilane | cytosol | 2.5.1.61, 4.3.1.8 | UB51_RS02200 | -
Hydroxymethylbilane hydro-lyase(cyclizing) | Hydroxymethylbilane <=> H2O + UroporphyrinogenIII | cytosol | 4.2.1.75 | UB51_RS02205 | -
Uroporphyrinogen-III carboxy-lyase | 4 H+ + UroporphyrinogenIII <=> 4 CO2 + CoproporphyrinogenIII | cytosol | 4.1.1.37 | UB51_RS14410 | -
Coproporphyrinogen:oxygen oxidoreductase(decarboxylating) | O2 + 2 H+ + CoproporphyrinogenIII <=> 2 H2O + 2 CO2 + ProtoporphyrinogenIX | cytosol | 1.3.3.3 | UB51_RS03235 | -
Protoporphyrinogen-IX:oxygen oxidoreductase | 3 O2 + 2 ProtoporphyrinogenIX <=> 6 H2O + 2 Protoporphyrin | cytosol | 1.3.3.4 | UB51_RS08010 and UB51_RS14400 | -
protoheme ferro-lyase (protoporphyrin-forming) | Protoporphyrin + Fe2+ <=> Heme + 2 H+ | cytosol | 4.99.1.1 | UB51_RS14405 | -
protoheme IX farnesyltransferase | H2O + Heme + Farnesyldiphosphate <=> PPi + H+ + hemeO | cytosol | 2.5.1.- | UB51_RS18140 | -
L-threonine-O-3-phosphate carboxy-lyase | H+ + L-Threonine phosphate => CO2 + (R)-1-Aminopropan-2-yl phosphate | cytosol | 4.1.1.81 | UB51_RS16110 | -
adenosylcobyric acid:(R)-1-aminopropan-2-yl phosphate ligase | ATP + (R)-1-Aminopropan-2-yl phosphate + Adenosylcobyric acid <=> ADP + Phosphate + H+ + Adenosyl cobinamide phosphate | cytosol | 6.3.1.10 | UB51_RS16100 | -
Adenosyl cobinamide kinase | ATP + Adenosyl cobinamide <=> ADP + H+ + Adenosyl cobinamide phosphate | cytosol | 2.7.1.156 | UB51_RS16065 | -
Adenosyl cobinamide phosphate guanyltransferase | GTP + Adenosyl cobinamide phosphate <=> PPi + H+ + Adenosylcobinamide-GDP | cytosol | 2.7.7.62 | UB51_RS16065 | -
Adenosylcobalamin 5'-phosphate synthase | alpha-Ribazole + Adenosylcobinamide-GDP <=> H+ + GMP + Calomide | cytosol | 2.7.8.26 | UB51_RS16060 | -
rxn04413 | GTP + Adenosyl cobinamide <=> GDP + H+ + Adenosyl cobinamide phosphate | cytosol | 2.7.1.156 | UB51_RS16065 | -
(S)-4-Amino-5-oxopentanoate 4,5-aminomutase | 5-Aminolevulinate <=> L-Glutamate1-semialdehyde | cytosol | 5.4.3.8 | UB51_RS25940 and UB51_RS02215 | -
L-glutamate-semialdehyde: NADP+ oxidoreductase(L-glutamyl-tRNA(Glu)-forming) | NADPH + H+ + L-Glutamyl-tRNA-Glu <=> NADP + L-Glutamate1-semialdehyde + tRNA-Glu | cytosol | 1.2.1.70 | UB51_RS02185 | -
L-Glutamate:tRNA(Glu) ligase (AMP-forming) | ATP + L-Glutamate + tRNA-Glu => PPi + AMP + H+ + L-Glutamyl-tRNA-Glu | cytosol | 6.1.1.17, 6.1.1.24 | UB51_RS19690 | -
adenosylcobyric acid synthase (glutamine-hydrolysing) | 4 H2O + 4 ATP + 4 L-Glutamine + Adenosyl cobyrinate diamide <=> 4 ADP + 4 Phosphate + 4 L-Glutamate + 4 H+ + Adenosylcobyric acid | cytosol | 6.3.5.10 | UB51_RS16055 | -
adenosylcobinamide amidohydrolase | 1-Aminopropan-2-ol + Adenosylcobyric acid <=> H2O + Adenosyl cobinamide | cytosol | 3.5.1.90 | UB51_RS16105 | -
adenosylcobyric acid:(R)-1-aminopropan-2-ol ligase (ADP-forming) | ATP + 1-Aminopropan-2-ol + Adenosylcobyric acid <=> ADP + Phosphate + H+ + Adenosyl cobinamide | cytosol | 6.3.1.10 | UB51_RS16100 | -
Fe(II):oxygen oxidoreductase | O2 + 4 H+ + 4 Fe2+ <=> 2 H2O + 4 fe3 | cytosol | 1.16.3.1 | UB51_RS15390 | -
Nicotinate-nucleotide:dimethylbenzimidazole phospho-D-ribosyltransferase | Nicotinate ribonucleotide + Dimethylbenzimidazole <=> H+ + Niacin + alpha-Ribazole 5'-phosphate | cytosol | 2.4.2.21 | UB51_RS16070 | -
alpha-ribazole 5-phosphate phosphatase | H2O + alpha-Ribazole 5'-phosphate => Phosphate + alpha-Ribazole | cytosol | 3.1.3.73 | UB51_RS16095 | -
S-Adenosyl-L-methionine:uroporphyrin-III C-methyltransferase | NAD + Precorrin 2 => NADH + 2 H+ + Sirohydrochlorin | cytosol | 1.3.1.76 | - | -
S-Adenosyl-L-methionine:uroporphyrin-III C-methyltransferase | Sirohydrochlorin + Fe2+ => 2 H+ + Siroheme | cytosol | 4.99.1.4 | - | -
ATP:cobinamide Cobeta-adenosyltransferase | ATP + H+ + Cobinamide => Triphosphate + Adenosyl cobinamide | cytosol | 2.5.1.17 | - | -